Terpenoid backbone biosynthesis in Escherichia coli KTE64
Subsystem of AGORA2 Escherichia coli KTE64, a genome-scale metabolic model of Escherichia coli KTE64, version 2.01. It holds 20 reactions and 16 genes.

- Glyceraldehyde 3-phosphate + H+ + Pyruvate -> CO2 + 1-deoxy-D-xylulose 5-phosphate in the cytosol. 1-deoxy-D-xylulose 5-phosphate synthase (EC 4.1.3.37), encoded by 1182671.3.296.peg.
- 1-deoxy-D-xylulose 5-phosphate + H+ + NADPH <-> 2-C-methyl-D-erythritol 4-phosphate + NADP+ in the cytosol. 1-deoxy-D-xylulose reductoisomerase, reversible (EC 1.1.1.267), encoded by A1U1_RS01095 or WP_000811923.1.
- 2-C-methyl-D-erythritol 4-phosphate + CTP + H+ -> 4-(cytidine 5-diphospho)-2-C-methyl-D-erythritol + Diphosphate in the cytosol. 2-C-methyl-D-erythritol 4-phosphate cytidylyltransferase (EC 2.7.7.60), encoded by WP_000246137.1 or A1U1_RS10275.
- 4-(cytidine 5-diphospho)-2-C-methyl-D-erythritol + ATP -> 2-phospho-4-(cytidine 5-diphospho)-2-C-methyl-D-erythritol + ADP + H+ in the cytosol. 4-(cytidine 5-diphospho)-2-C-methyl-D-erythritol kinase (EC 2.7.1.148), encoded by A1U1_RS18650.
- 2-phospho-4-(cytidine 5-diphospho)-2-C-methyl-D-erythritol -> 2-C-methyl-D-erythritol 2,4-cyclodiphosphate + CMP in the cytosol. 2-C-methyl-D-erythritol 2,4-cyclodiphosphate synthase (EC 4.6.1.12), encoded by A1U1_RS10280 or WP_001219242.1.
- 2-C-methyl-D-erythritol 2,4-cyclodiphosphate + NADH -> 1-hydroxy-2-methyl-2-(E)-butenyl 4-diphosphate + H2O + NAD+ in the cytosol. 2C-methyl-D-erythritol 2,4 cyclodiphosphate dehydratase (EC 1.17.7.1), encoded by A1U1_RS11635.
- 1-hydroxy-2-methyl-2-(E)-butenyl 4-diphosphate + H+ + NADH -> Dimethylallyl diphosphate + H2O + NAD+ in the cytosol. 1-hydroxy-2-methyl-2-(E)-butenyl 4-diphosphate reductase (dmpp) (EC 1.17.1.2), encoded by WP_001166405.1 or A1U1_RS01790.
- Aspulvinone E + 2 Dimethylallyl diphosphate <-> Aspulvinone H + 2 Diphosphate in the cytosol. Dimethylallyl-diphosphate:aspulvinone-E dimethylallyltransferase, encoded by A1U1_RS03580.
- 1-hydroxy-2-methyl-2-(E)-butenyl 4-diphosphate + H+ + NADPH <-> Dimethylallyl diphosphate + H2O + NADP+ in the cytosol. 4-hydroxy-3-methylbut-2-enyl diphosphate reductase (NADP), reversible (EC 1.17.1.2), encoded by A1U1_RS01790 or WP_001166405.1.
- Dimethylallyl diphosphate + Leachianone G <-> Diphosphate + Sophoraflavanone G in the cytosol. dimethylallyl-diphosphate:leachianone-G 2-dimethylallyltransferase, encoded by A1U1_RS02915.
- Dimethylallyl diphosphate + Naringenin <-> Flavaprenin + Diphosphate in the cytosol. dimethylallyl-diphosphate:naringenin 8-dimethylallyltransferase, encoded by A1U1_RS04110.
- 1-hydroxy-2-methyl-2-(E)-butenyl 4-diphosphate + H+ + NADH -> H2O + Isopentenyl diphosphate + NAD+ in the cytosol. 1-hydroxy-2-methyl-2-(E)-butenyl 4-diphosphate reductase (ipdp) (EC 1.17.1.2), encoded by WP_001166405.1 or A1U1_RS01790.
- 2-trans,6-trans,10-trans-geranylgeranyl diphosphate(3-) + Isopentenyl diphosphate -> all-trans-Pentaprenyl diphosphate + Diphosphate in the cytosol. geranylgeranyltranstransferase (EC 2.5.1.81), encoded by A1U1_RS08085.
- Isopentenyl diphosphate + all-trans-Pentaprenyl diphosphate -> all-trans-Hexaprenyl diphosphate + Diphosphate in the cytosol. trans-pentaprenyltranstransferase (EC 2.5.1.90), encoded by A1U1_RS08085.
- all-trans-Hexaprenyl diphosphate + Isopentenyl diphosphate -> all-trans-Heptaprenyl diphosphate + Diphosphate in the cytosol. trans-hexaprenyltranstransferase (EC 2.5.1.30), encoded by A1U1_RS08085.
- all-trans-Heptaprenyl diphosphate + Isopentenyl diphosphate -> all-trans-Octaprenyl diphosphate + Diphosphate in the cytosol. all-trans-Heptaprenyltransferase (EC 2.5.1.90), encoded by A1U1_RS08085.
- Farnesyl diphosphate + 4 Isopentenyl diphosphate -> all-trans-Heptaprenyl diphosphate + 4 Diphosphate in the cytosol. prenyl transferase (EC 2.5.1.30), no gene assigned.
- 1-hydroxy-2-methyl-2-(E)-butenyl 4-diphosphate + H+ + NADPH -> H2O + Isopentenyl diphosphate + NADP+ in the cytosol. isopentenyl-diphosphateNAD(P)+ oxidoreductase (EC 1.17.1.2), encoded by WP_001166405.1 or A1U1_RS01790.
- H2O + O2 + Prenyl-L-cysteine -> L-cysteine + Hydrogen peroxide + Prenal in the cytosol. S-prenyl-L-cysteine:oxygen oxidoreductase, encoded by WP_001305659.1.
- 4-hydroxybenzoate + all-trans-Nonaprenyl diphosphate; solanesyl diphosphate <-> Nonaprenyl-4-hydroxybenzoate + Diphosphate in the cytosol. solanesyl-diphosphate:4-hydroxybenzoate nonaprenyltransferase, encoded by A1U1_RS03580.

Genes: A1U1_RS18650, A1U1_RS03580, WP_001166405.1, A1U1_RS01790, A1U1_RS01095, WP_000811923.1, 1182671.3.296.peg, A1U1_RS08085, A1U1_RS02915, A1U1_RS11635, A1U1_RS10280, WP_001219242.1, WP_000246137.1, A1U1_RS10275, A1U1_RS04110, WP_001305659.1